Nucleotide metabolism - Arthrobacter oryzae
KEGG pathway aod01232
Organism: Arthrobacter oryzae (Prokaryotes > Bacteria > Actinomycetota > Arthrobacter)
The steps and any description are KEGG's general ones. This genome's genes are matched to them by orthology.
Class: Pathway map

Deoxyribonucleotide biosynthesis, ADP/GDP/CDP/UDP => dATP/dGTP/dCTP/dUTP (module M00053, complete in this genome):
Step 1: ADP => dADP. dADP + Thioredoxin disulfide + H2O <=> Thioredoxin + ADP (R02017, EC 1.17.4.1). Catalysed by ribonucleoside-diphosphate reductase alpha chain: nrdE (Q8Z05_19915); ribonucleoside-diphosphate reductase beta chain: nrdF (Q8Z05_19910).
Step 2: dADP <=> dATP. ATP + dADP <=> ADP + dATP (R01137, EC 2.7.4.6). Catalysed by nucleoside-diphosphate kinase: ndk (Q8Z05_20115).
Step 3: New starting compound: GDP => dGDP. dGDP + Thioredoxin disulfide + H2O <=> GDP + Thioredoxin (R02019, EC 1.17.4.1). Catalysed by ribonucleoside-diphosphate reductase alpha chain: nrdE; ribonucleoside-diphosphate reductase beta chain: nrdF.
Step 4: dGDP <=> dGTP. ATP + dGDP <=> ADP + dGTP (R01857, EC 2.7.4.6). Catalysed by nucleoside-diphosphate kinase: ndk.
Step 5: New starting compound: CDP => dCDP. dCDP + Thioredoxin disulfide + H2O <=> Thioredoxin + CDP (R02024, EC 1.17.4.1). Catalysed by ribonucleoside-diphosphate reductase alpha chain: nrdE; ribonucleoside-diphosphate reductase beta chain: nrdF.
Step 6: dCDP <=> dCTP. ATP + dCDP <=> ADP + dCTP (R02326, EC 2.7.4.6). Catalysed by nucleoside-diphosphate kinase: ndk.
Step 7: New starting compound: UDP <=> dUDP. dUDP + Thioredoxin disulfide + H2O <=> Thioredoxin + UDP (R02018, EC 1.17.4.1). Catalysed by ribonucleoside-diphosphate reductase alpha chain: nrdE; ribonucleoside-diphosphate reductase beta chain: nrdF.
Step 8: dUDP <=> dUTP. ATP + dUDP <=> ADP + dUTP (R02331, EC 2.7.4.6). Catalysed by nucleoside-diphosphate kinase: ndk.

Pyrimidine deoxyribonucleotide biosynthesis, UDP => dTTP (module M00938, complete in this genome):
Step 1: UDP <=> dUDP. Reaction R02018 (nrdE, nrdF), as in step 7 of module M00053.
Step 2: dUDP <=> dUTP. Reaction R02331 (ndk), as in step 8 of module M00053.
Step 3: dUTP => dUMP. dUTP + H2O <=> dUMP + Diphosphate (R02100, EC 3.6.1.23). Catalysed by dUTP diphosphatase: dut (Q8Z05_15955).
Step 4: dUMP => dTMP. dUMP + 5,10-Methylenetetrahydrofolate <=> Dihydrofolate + dTMP (R02101, EC 2.1.1.45). Catalysed by thymidylate synthase: Q8Z05_01970.
Step 5: dTMP => dTDP. ATP + dTMP <=> ADP + dTDP (R02094, EC 2.7.4.9). Catalysed by dTMP kinase: Q8Z05_08295, tmk (Q8Z05_11515).
Step 6: dTDP <=> dTTP. ATP + dTDP <=> ADP + dTTP (R02093, EC 2.7.4.6). Catalysed by nucleoside-diphosphate kinase: ndk.

Guanine ribonucleotide biosynthesis, IMP => GDP,GTP (module M00050, complete in this genome):
Step 1: IMP => Xanthosine 5'-phosphate. IMP + NAD+ + H2O <=> Xanthosine 5'-phosphate + NADH + H+ (R01130, EC 1.1.1.205). Catalysed by IMP dehydrogenase: Q8Z05_01220, guaB (Q8Z05_01250).
Step 2: Xanthosine 5'-phosphate => GMP. ATP + Xanthosine 5'-phosphate + Ammonia <=> AMP + Diphosphate + GMP (R01230, EC 6.3.5.2). Catalysed by GMP synthase (glutamine-hydrolysing): guaA (Q8Z05_01195), Q8Z05_14195. Alternatively: ATP + Xanthosine 5'-phosphate + L-Glutamine + H2O <=> AMP + Diphosphate + GMP + L-Glutamate (R01231, EC 6.3.5.2). Catalysed by GMP synthase (glutamine-hydrolysing): guaA, Q8Z05_14195.
Step 3: GMP <=> GDP. ATP + GMP <=> ADP + GDP (R00332, EC 2.7.4.8). Catalysed by guanylate kinase: gmk (Q8Z05_19395).
Step 4: GDP <=> GTP. ATP + GDP <=> ADP + GTP (R00330, EC 2.7.4.6). Catalysed by nucleoside-diphosphate kinase: ndk.

Pyrimidine ribonucleotide biosynthesis, UMP => UDP/UTP,CDP/CTP (module M00052, complete in this genome):
Step 1: UMP <=> UDP. ATP + UMP <=> ADP + UDP (R00158, EC 2.7.4.22). Catalysed by uridylate kinase: pyrH (Q8Z05_14615).
Step 2: UDP <=> UTP. ATP + UDP <=> ADP + UTP (R00156, EC 2.7.4.6). Catalysed by nucleoside-diphosphate kinase: ndk.
Step 3: UTP => CTP. ATP + UTP + Ammonia <=> ADP + Orthophosphate + CTP (R00571, EC 6.3.4.2). Catalysed by CTP synthase: Q8Z05_15375. Alternatively: ATP + UTP + L-Glutamine + H2O <=> ADP + Orthophosphate + CTP + L-Glutamate (R00573, EC 6.3.4.2). Catalysed by CTP synthase: Q8Z05_15375.
Step 4: CTP <=> CDP. ATP + CDP <=> ADP + CTP (R00570, EC 2.7.4.6). Catalysed by nucleoside-diphosphate kinase: ndk.

Adenine ribonucleotide biosynthesis, IMP => ADP,ATP (module M00049, complete in this genome):
Step 1: IMP => N6-(1,2-Dicarboxyethyl)-AMP. GTP + IMP + L-Aspartate <=> GDP + Orthophosphate + N6-(1,2-Dicarboxyethyl)-AMP (R01135, EC 6.3.4.4). Catalysed by adenylosuccinate synthase: Q8Z05_10605.
Step 2: N6-(1,2-Dicarboxyethyl)-AMP => AMP. N6-(1,2-Dicarboxyethyl)-AMP <=> Fumarate + AMP (R01083, EC 4.3.2.2). Catalysed by adenylosuccinate lyase: purB (Q8Z05_07300).
Step 3: AMP <=> ADP. ATP + AMP <=> 2 ADP (R00127, EC 2.7.4.3). Catalysed by adenylate kinase: Q8Z05_01645, Q8Z05_04710, Q8Z05_04785, Q8Z05_11170, Q8Z05_16720.
Step 4: ADP <=> ATP. ATP + NDP <=> ADP + Nucleoside triphosphate (R00331, EC 2.7.4.6). Catalysed by nucleoside-diphosphate kinase: ndk.

Adenine ribonucleotide degradation, AMP => Urate (module M00958, partly present):
Step 1: AMP => IMP. Reaction R00181. No gene is listed for this step.
Step 2: IMP => Inosine. IMP + H2O <=> Inosine + Orthophosphate (R01126, EC 3.1.3.5). Catalysed by 5'-nucleotidase: Q8Z05_11365; 5'-nucleotidase: Q8Z05_10570.
Step 3: From the substrate of step 1: AMP => Adenosine. AMP + H2O <=> Adenosine + Orthophosphate (R00183, EC 3.1.3.5). Catalysed by 5'-nucleotidase: Q8Z05_11365; 5'-nucleotidase: Q8Z05_10570.
Step 4: Adenosine => Inosine. Adenosine + H2O <=> Inosine + Ammonia (R01560, EC 3.5.4.4). Catalysed by adenosine deaminase: Q8Z05_13570; purine-nucleoside/S-methyl-5'-thioadenosine phosphorylase / adenosine deaminase: Q8Z05_15655.
Step 5: Inosine <=> Hypoxanthine. Inosine + Orthophosphate <=> Hypoxanthine + alpha-D-Ribose 1-phosphate (R01863, EC 2.4.2.1). Catalysed by purine-nucleoside phosphorylase: Q8Z05_14155; purine-nucleoside/S-methyl-5'-thioadenosine phosphorylase / adenosine deaminase: Q8Z05_15655.
Step 6: Hypoxanthine => Xanthine. Reaction R01768 or R01769. No gene is listed for this step.
Step 7: Xanthine => Urate. Reaction R02103 or R02107. No gene is listed for this step.

Guanine ribonucleotide degradation, GMP => Urate (module M00959, partly present):
Step 1: GMP => Guanosine. GMP + H2O <=> Guanosine + Orthophosphate (R01227, EC 3.1.3.5). Catalysed by 5'-nucleotidase: Q8Z05_11365; 5'-nucleotidase: Q8Z05_10570.
Step 2: Guanosine <=> Guanine. Guanosine + Orthophosphate <=> Guanine + alpha-D-Ribose 1-phosphate (R02147, EC 2.4.2.1). Catalysed by purine-nucleoside phosphorylase: Q8Z05_14155; purine-nucleoside/S-methyl-5'-thioadenosine phosphorylase / adenosine deaminase: Q8Z05_15655.
Step 3: Guanine => Xanthine. Guanine + H2O <=> Xanthine + Ammonia (R01676, EC 3.5.4.3). Catalysed by guanine deaminase: Q8Z05_04085, Q8Z05_14870.
Step 4: Xanthine => Urate. Reaction R02103 or R02107. No gene is listed for this step.

Further reactions:
Adenine <=> AMP. AMP + Diphosphate <=> Adenine + 5-Phospho-alpha-D-ribose 1-diphosphate (R00190, EC 2.4.2.7). Catalysed by adenine phosphoribosyltransferase: Q8Z05_15315.
Adenine => Hypoxanthine. Adenine + H2O <=> Hypoxanthine + Ammonia (R01244, EC 3.5.4.2). Catalysed by adenine deaminase: Q8Z05_12570.
Hypoxanthine => IMP. IMP + Diphosphate <=> Hypoxanthine + 5-Phospho-alpha-D-ribose 1-diphosphate (R01132, EC 2.4.2.8). Catalysed by hypoxanthine phosphoribosyltransferase: hpt (Q8Z05_08840).
GMP => IMP. IMP + Ammonia + NADP+ <=> GMP + NADPH + H+ (R01134, EC 1.7.1.7). Catalysed by GMP reductase: Q8Z05_00045.
dGTP => Deoxyguanosine. dGTP + H2O <=> Deoxyguanosine + Triphosphate (R01856, EC 3.1.5.1). Catalysed by dGTPase: Q8Z05_14535.
dGMP => Deoxyguanosine. dGMP + H2O <=> Deoxyguanosine + Orthophosphate (R01968, EC 3.1.3.5). Catalysed by 5'-nucleotidase: Q8Z05_11365; 5'-nucleotidase: Q8Z05_10570.
Deoxyguanosine <=> Guanine. Deoxyguanosine + Orthophosphate <=> Guanine + 2-Deoxy-D-ribose 1-phosphate (R01969, EC 2.4.2.1). Catalysed by purine-nucleoside phosphorylase: Q8Z05_14155.
Guanine => GMP. GMP + Diphosphate <=> Guanine + 5-Phospho-alpha-D-ribose 1-diphosphate (R01229, EC 2.4.2.8). Catalysed by hypoxanthine phosphoribosyltransferase: hpt.
dGMP <=> dGDP. ATP + dGMP <=> ADP + dGDP (R02090, EC 2.7.4.8). Catalysed by guanylate kinase: gmk.
Cytosine => Uracil. Cytosine + H2O <=> Uracil + Ammonia (R00974, EC 3.5.4.1). Catalysed by cytosine/creatinine deaminase: Q8Z05_12440.
Uracil => UMP. UMP + Diphosphate <=> Uracil + 5-Phospho-alpha-D-ribose 1-diphosphate (R00966, EC 2.4.2.9). Catalysed by uracil phosphoribosyltransferase: upp (Q8Z05_11210); pyrimidine operon attenuation protein / uracil phosphoribosyltransferase: pyrR (Q8Z05_19435).
UMP => Uridine. UMP + H2O <=> Uridine + Orthophosphate (R00963, EC 3.1.3.5). Catalysed by 5'-nucleotidase: Q8Z05_11365; 5'-nucleotidase: Q8Z05_10570.
CMP => Cytidine. CMP + H2O <=> Cytidine + Orthophosphate (R00511, EC 3.1.3.5). Catalysed by 5'-nucleotidase: Q8Z05_11365; 5'-nucleotidase: Q8Z05_10570.
CMP <=> CDP. ATP + CMP <=> ADP + CDP (R00512, EC 2.7.4.25). Catalysed by CMP/dCMP kinase: cmk (Q8Z05_15460).
Cytidine => Uridine. Cytidine + H2O <=> Uridine + Ammonia (R01878, EC 3.5.4.5). Catalysed by cytidine deaminase: Q8Z05_13550.
dUMP => dUDP. ATP + dUMP <=> ADP + dUDP (R02098, EC 2.7.4.9). Catalysed by dTMP kinase: Q8Z05_08295, tmk.
dUMP => Deoxyuridine. dUMP + H2O <=> Deoxyuridine + Orthophosphate (R02102, EC 3.1.3.5). Catalysed by 5'-nucleotidase: Q8Z05_11365; 5'-nucleotidase: Q8Z05_10570.
Deoxyuridine => dUMP. ATP + Deoxyuridine <=> ADP + dUMP (R02099, EC 2.7.1.21). Catalysed by thymidine kinase: Q8Z05_15935.
dCMP => Deoxycytidine. dCMP + H2O <=> Deoxycytidine + Orthophosphate (R01664, EC 3.1.3.5). Catalysed by 5'-nucleotidase: Q8Z05_11365; 5'-nucleotidase: Q8Z05_10570.
dCMP <=> dCDP. ATP + dCMP <=> ADP + dCDP (R01665, EC 2.7.4.25). Catalysed by CMP/dCMP kinase: cmk.
Deoxycytidine => Deoxyuridine. Deoxycytidine + H2O <=> Deoxyuridine + Ammonia (R02485, EC 3.5.4.5). Catalysed by cytidine deaminase: Q8Z05_13550.
dCTP => dUTP. dCTP + H2O <=> dUTP + Ammonia (R02325, EC 3.5.4.13). Catalysed by dCTP deaminase: dcd (Q8Z05_06450).
dTMP => Thymidine. dTMP + H2O <=> Thymidine + Orthophosphate (R01569, EC 3.1.3.5). Catalysed by 5'-nucleotidase: Q8Z05_11365; 5'-nucleotidase: Q8Z05_10570.
Thymidine => dTMP. ATP + Thymidine <=> ADP + dTMP (R01567, EC 2.7.1.21). Catalysed by thymidine kinase: Q8Z05_15935.
Thymidine <=> Thymine. Thymidine + Orthophosphate <=> Thymine + 2-Deoxy-D-ribose 1-phosphate (R01570, EC 2.4.2.4). Catalysed by thymidine phosphorylase: Q8Z05_13555.
dTTP => dTMP. dTTP + H2O <=> dTMP + Diphosphate (R11323, EC 3.6.1.-). Catalysed by nucleoside triphosphate pyrophosphatase: Q8Z05_14205.
Inosine => Hypoxanthine. Inosine + H2O <=> Hypoxanthine + D-Ribose (R01770, EC 3.2.2.1). Catalysed by purine nucleosidase: Q8Z05_16025.
Adenosine => Adenine. Adenosine + H2O <=> Adenine + D-Ribose (R01245, EC 3.2.2.1). Catalysed by purine nucleosidase: Q8Z05_16025.
Adenosine <=> Adenine. Adenosine + Orthophosphate <=> Adenine + alpha-D-Ribose 1-phosphate (R01561, EC 2.4.2.1). Catalysed by purine-nucleoside phosphorylase: Q8Z05_14155; purine-nucleoside/S-methyl-5'-thioadenosine phosphorylase / adenosine deaminase: Q8Z05_15655.
Xanthine => Xanthosine 5'-phosphate. Xanthosine 5'-phosphate + Diphosphate <=> Xanthine + 5-Phospho-alpha-D-ribose 1-diphosphate (R02142, EC 2.4.2.8). Catalysed by hypoxanthine phosphoribosyltransferase: hpt.
Xanthosine 5'-phosphate => Xanthosine. Xanthosine 5'-phosphate + H2O <=> Xanthosine + Orthophosphate (R02719, EC 3.1.3.5). Catalysed by 5'-nucleotidase: Q8Z05_11365; 5'-nucleotidase: Q8Z05_10570.
Xanthosine => Xanthine. Xanthosine + H2O <=> Xanthine + D-Ribose (R02143, EC 3.2.2.1). Catalysed by purine nucleosidase: Q8Z05_16025.
Xanthosine <=> Xanthine. Xanthosine + Orthophosphate <=> Xanthine + alpha-D-Ribose 1-phosphate (R02297, EC 2.4.2.1). Catalysed by purine-nucleoside phosphorylase: Q8Z05_14155.
UTP => UMP. UTP + H2O <=> UMP + Diphosphate (R00662, EC 3.6.1.-). Catalysed by nucleoside triphosphate pyrophosphatase: Q8Z05_14205.
CTP => CMP. CTP + H2O <=> CMP + Diphosphate (R00515, EC 3.6.1.-). Catalysed by nucleoside triphosphate pyrophosphatase: Q8Z05_14205.
Guanosine => Guanine. Guanosine + H2O <=> Guanine + D-Ribose (R01677, EC 3.2.2.1). Catalysed by purine nucleosidase: Q8Z05_16025.
XTP => Xanthosine 5'-phosphate. XTP + H2O <=> Xanthosine 5'-phosphate + Diphosphate (R02720, EC 3.6.1.66). Catalysed by XTP/dITP diphosphohydrolase: rdgB (Q8Z05_21075).
dIDP <=> dITP. ATP + dIDP <=> ADP + dITP (R03530, EC 2.7.4.6). Catalysed by nucleoside-diphosphate kinase: ndk.
dITP => 2'-Deoxyinosine 5'-phosphate. dITP + H2O <=> 2'-Deoxyinosine 5'-phosphate + Diphosphate (R03531, EC 3.6.1.66). Catalysed by XTP/dITP diphosphohydrolase: rdgB.
2'-Deoxyinosine 5'-phosphate => Deoxyinosine. 2'-Deoxyinosine 5'-phosphate + H2O <=> Deoxyinosine + Orthophosphate (R12958, EC 3.1.3.5). Catalysed by 5'-nucleotidase: Q8Z05_11365; 5'-nucleotidase: Q8Z05_10570.
Deoxyinosine <=> Hypoxanthine. Deoxyinosine + Orthophosphate <=> Hypoxanthine + 2-Deoxy-D-ribose 1-phosphate (R02748, EC 2.4.2.1). Catalysed by purine-nucleoside phosphorylase: Q8Z05_14155.
IDP <=> ITP. ATP + IDP <=> ADP + ITP (R00722, EC 2.7.4.6). Catalysed by nucleoside-diphosphate kinase: ndk.
dAMP <=> dADP. ATP + dAMP <=> ADP + dADP (R01547, EC 2.7.4.3). Catalysed by adenylate kinase: Q8Z05_01645, Q8Z05_04710, Q8Z05_04785, Q8Z05_11170, Q8Z05_16720.
dAMP => Deoxyadenosine. dAMP + H2O <=> Deoxyadenosine + Orthophosphate (R02088, EC 3.1.3.5). Catalysed by 5'-nucleotidase: Q8Z05_11365; 5'-nucleotidase: Q8Z05_10570.
Deoxyadenosine => Deoxyinosine. Deoxyadenosine + H2O <=> Deoxyinosine + Ammonia (R02556, EC 3.5.4.4). Catalysed by adenosine deaminase: Q8Z05_13570.
Deoxyadenosine <=> Adenine. Deoxyadenosine + Orthophosphate <=> Adenine + 2-Deoxy-D-ribose 1-phosphate (R02557, EC 2.4.2.1). Catalysed by purine-nucleoside phosphorylase: Q8Z05_14155.

Modules complete in this genome:
Adenine ribonucleotide biosynthesis, IMP => ADP,ATP (M00049)
Guanine ribonucleotide biosynthesis, IMP => GDP,GTP (M00050)
Pyrimidine ribonucleotide biosynthesis, UMP => UDP/UTP,CDP/CTP (M00052)
Deoxyribonucleotide biosynthesis, ADP/GDP/CDP/UDP => dATP/dGTP/dCTP/dUTP (M00053)
Pyrimidine deoxyribonucleotide biosynthesis, UDP => dTTP (M00938)
